Sulfur metabolism in Yarrowia lipolytica
Subsystem of v4.1.2 (Halion1/dFBA-Y.lipo), a genome-scale metabolic model of Yarrowia lipolytica. It holds 16 reactions and 35 genes.

reaction | equation | compartment | EC | gene rule | PMID
O-acetylhomoserine (thiol)-lyase | methanethiol + O-acetyl-L-homoserine => acetate + H+ + L-methionine | cytoplasm | 2.5.1.47, 2.5.1.49 | YALI0D25168g | 15042590
sulfate adenylyltransferase | ATP + H+ + sulphate => 5'-adenylyl sulfate + diphosphate | cytoplasm | 2.7.7.4 | YALI0B08184g | 197388
adenylyl-sulfate kinase | 5'-adenylyl sulfate + ATP => 3'-phospho-5'-adenylyl sulfate + ADP + H+ | cytoplasm | 2.7.1.25 | YALI0E00418g | 1654509
phosphoadenylyl-sulfate reductase (thioredoxin) | 3'-phospho-5'-adenylyl sulfate + TRX1 => adenosine 3',5'-bismonophosphate + 2 H+ + sulphite + TRX1 disulphide | cytoplasm | 1.8.4.8 | YALI0E31647g and YALI0B08140g | 2203779
3',5'-bisphosphate nucleotidase | adenosine 3',5'-bismonophosphate + H2O => AMP + phosphate | cytoplasm | 3.1.3.7 | YALI0F27665g | 7809627
sulfite reductase (NADPH2) | 5 H+ + 3 NADPH + sulphite => 3 H2O + hydrogen sulfide + 3 NADP(+) | cytoplasm | 1.8.1.2 | YALI0E16368g and YALI0D11176g | -
cysteine synthase | hydrogen sulfide + O-acetyl-L-serine => acetate + H+ + L-cysteine | cytoplasm | 2.5.1.47, 2.5.1.49 | YALI0D25168g | 21623372, 7765825
cystathionine gamma-synthase | L-cysteine + O-acetyl-L-homoserine => acetate + H+ + L-cystathionine | cytoplasm | 2.5.1.48 | YALI0D17402g | 10821189
O-acetylhomoserine (thiol)-lyase | hydrogen sulfide + O-acetyl-L-homoserine => acetate + H+ + L-homocysteine | cytoplasm | 2.5.1.47, 2.5.1.49 | YALI0D25168g | 15042590
3'-Phospho-5'-adenylyl sulfate 3'-phosphohydrolase | 3'-phospho-5'-adenylyl sulfate + H2O => 5'-adenylyl sulfate + phosphate | cytoplasm | 3.1.3.7 | YALI0F27665g | -
(R)-lactate:ferricytochrome-c 2-oxidoreductase | (R)-lactate [cytoplasm] + 2 ferricytochrome c [mitochondrion] => 2 ferrocytochrome c [mitochondrion] + pyruvate [cytoplasm] | several | 1.1.2.4, 1.1.99.- | (YALI0C06446g and YALI0D09273g) or (YALI0E03212g and YALI0D09273g) | -
ferrocytochrome-c:hydrogen-peroxide oxidoreductase | 2 ferrocytochrome c + hydrogen peroxide => 2 ferricytochrome c + 2 H2O | mitochondrion | 1.11.1.5 | YALI0D09273g and YALI0F20504g | -
(R)-lactate:ferricytochrome-c 2-oxidoreductase | (R)-lactate + 2 ferricytochrome c => 2 ferrocytochrome c + pyruvate | mitochondrion | 1.1.2.4, 1.1.99.- | (YALI0C06446g and YALI0D09273g) or (YALI0E03212g and YALI0D09273g) | -
ferrocytochrome-c:oxygen oxidoreductase | ferrocytochrome c [mitochondrion] + 1.266 H+ [mitochondrion] + 0.25 oxygen [mitochondrion] => ferricytochrome c [mitochondrion] + 0.633 H+ [cytoplasm] + 0.5 H2O [mitochondrion] | several | 1.9.3.1 | YALI0D18568g and NP_075438 and NP_075434 and YALI0F04114g and YALI0E19723g and YALI0F03201g and YALI0E10144g and YALI0E16709g and YALI0F04103g and YALI0E12628g and YALI0D09273g and YALI0F03567g | 21964735
(S)-lactate:ferricytochrome-c 2-oxidoreductase | (S)-lactate [cytoplasm] + 2 ferricytochrome c [mitochondrion] => 2 ferrocytochrome c [mitochondrion] + pyruvate [cytoplasm] | several | 1.1.2.3 | YALI0E21307g and YALI0D09273g | -
ubiquinol:ferricytochrome c reductase | 2 ferricytochrome c [mitochondrion] + 1.266 H+ [mitochondrion] + ubiquinol-6 [mitochondrion] => 2 ferrocytochrome c [mitochondrion] + 2.532 H+ [cytoplasm] + ubiquinone-6 [mitochondrion] | several | 1.10.2.2 | NP_075443 and YALI0A14806g and YALI0E34037g and YALI0A02915g and YALI0F24673g and YALI0B01540g and YALI0C12210g and YALI0F01771g and YALI0A17468g and YALI0F08613g and YALI0D09273g | -